Transport, extracellular in Enterococcus faecalis Com7 (part 2 of 2)
Subsystem of AGORA2 Enterococcus faecalis Com7, a genome-scale metabolic model of Enterococcus faecalis Com7, version 2.01. It holds 178 reactions and 188 genes.

83. Glycyl-L-phenylalanine transport via ABC system
   ATP [cytosol] + Glycylphenylalanine [extracellular space] + H2O [cytosol] => ADP [cytosol] + Glycylphenylalanine [cytosol] + H+ [cytosol] + phosphate [cytosol]
   Genes: (WOI_RS17055 or WOI_RS07340) or (WOI_RS07330 or WOI_RS17045) or (WOI_RS17060 or WOI_RS07335) or (WOI_RS07315 or WOI_RS15220 or WOI_RS08515 or WOI_RS05850 or WOI_RS17040 or WOI_RS05845 or WOI_RS16770 or WOI_RS12005 or WOI_RS16960 or WOI_RS10400 or WOI_RS06855 or WOI_RS03975)

84. Glycyl-L-proline transport via ABC system
   ATP [cytosol] + Glycylproline [extracellular space] + H2O [cytosol] => ADP [cytosol] + Glycylproline [cytosol] + H+ [cytosol] + phosphate [cytosol]
   Genes: (WOI_RS17055 or WOI_RS07340) or (WOI_RS17045 or WOI_RS07330) or (WOI_RS07335 or WOI_RS17060) or (WOI_RS07315 or WOI_RS15220 or WOI_RS08515 or WOI_RS17040 or WOI_RS05850 or WOI_RS16770 or WOI_RS05845 or WOI_RS12005 or WOI_RS10400 or WOI_RS16960 or WOI_RS06855 or WOI_RS03975)

85. Glycyl-L-tyrosine transport via ABC system
   ATP [cytosol] + Glycyl-L-tyrosine [extracellular space] + H2O [cytosol] => ADP [cytosol] + Glycyl-L-tyrosine [cytosol] + H+ [cytosol] + phosphate [cytosol]
   Genes: (WOI_RS07340 or WOI_RS17055) or (WOI_RS07330 or WOI_RS17045) or (WOI_RS07335 or WOI_RS17060) or (WOI_RS06855 or WOI_RS16960 or WOI_RS10400 or WOI_RS12005 or WOI_RS16770 or WOI_RS05845 or WOI_RS03975 or WOI_RS07315 or WOI_RS17040 or WOI_RS05850 or WOI_RS08515 or WOI_RS15220)

86. Glycine Reversible Transport via Proton Symport
   Glycine [extracellular space] + H+ [extracellular space] <=> Glycine [cytosol] + H+ [cytosol]
   Genes: 1169306.3.1034_7.peg

87. guanine transport in via proton symport
   Guanine [extracellular space] + H+ [extracellular space] => Guanine [cytosol] + H+ [cytosol]

88. H2O Transport via Diffusion
   H2O [extracellular space] <=> H2O [cytosol]

89. Heme transport via ABC system, EC 3.6.3.41
   ATP [cytosol] + H2O [cytosol] + Protoheme [extracellular space] => ADP [cytosol] + H+ [cytosol] + Protoheme [cytosol] + phosphate [cytosol]

90. Mercury (Hg+2) ABC transporter
   ATP [cytosol] + H2O [cytosol] + Hg2+ [cytosol] => ADP [cytosol] + H+ [cytosol] + Hg2+ [extracellular space] + phosphate [cytosol]
   Genes: WOI_RS08390 or WOI_RS14730 or WOI_RS04940 or WOI_RS10195 or WOI_RS08220 or WOI_RS06570 or WOI_RS08365 or WOI_RS07155

91. L-histidine reversible transport via proton symport
   H+ [extracellular space] + L-histidine [extracellular space] <=> H+ [cytosol] + L-histidine [cytosol]

92. Hydroxymethylpyrimidine transport via ABC
   4-Amino-5-hydroxymethyl-2-methylpyrimidine [extracellular space] + ATP [cytosol] + H2O [cytosol] => 4-Amino-5-hydroxymethyl-2-methylpyrimidine [cytosol] + ADP [cytosol] + H+ [cytosol] + phosphate [cytosol]
   Genes: 1169306.3.2365_28.peg or 1169306.3.2367_26.peg

93. Hypoxanthine Transport
   Hypoxanthine [extracellular space] <=> Hypoxanthine [cytosol]
   Genes: WOI_RS08025 or WOI_RS16335

94. L-isoleucine reversible transport via proton symport
   H+ [extracellular space] + L-isoleucine [extracellular space] <=> H+ [cytosol] + L-isoleucine [cytosol]
   Genes: WOI_RS04575

95. Transport of L-Isoleucine  via Sodium Symport
   L-isoleucine [extracellular space] + Sodium [extracellular space] => L-isoleucine [cytosol] + Sodium [cytosol]
   Genes: 1169306.3.223_27.peg

96. Lactulose transport via proton symport
   H+ [extracellular space] + Lactulose [extracellular space] <=> H+ [cytosol] + Lactulose [cytosol]

97. Lactose transport via PEP:Pyr PTS, EC 2.8.3.1
   Lactose [extracellular space] + Phosphoenolpyruvate [cytosol] => Lactose 6-phosphate [cytosol] + Pyruvate [cytosol]
   Genes: WOI_RS05745 or WOI_RS05740 or WOI_RS05745

98. L-leucine reversible transport via proton symport
   H+ [extracellular space] + L-leucine [extracellular space] <=> H+ [cytosol] + L-leucine [cytosol]
   Genes: WOI_RS04575

99. Transport of L-Leucine via Sodium Symport
   L-leucine [extracellular space] + Sodium [extracellular space] => L-leucine [cytosol] + Sodium [cytosol]
   Genes: 1169306.3.223_27.peg

100. L-lysine reversible transport via proton symport
   H+ [extracellular space] + L-lysine [extracellular space] <=> H+ [cytosol] + L-lysine [cytosol]
   Genes: 1169306.3.226_25.peg or 1169306.3.227_27.peg

101. L-Lactate Reversible Transport via Proton Symport
   H+ [extracellular space] + L-lactate [extracellular space] <=> H+ [cytosol] + L-lactate [cytosol]

102. maltohexaose transport via ABC system
   ATP [cytosol] + H2O [cytosol] + Maltohexaose [extracellular space] => ADP [cytosol] + H+ [cytosol] + Maltohexaose [cytosol] + phosphate [cytosol]
   Genes: WOI_RS09905 or WOI_RS09900 or WOI_RS09910

103. Maltotriose transport via ABC system, EC 3.6.3
   ATP [cytosol] + H2O [cytosol] + maltotriose [extracellular space] => ADP [cytosol] + H+ [cytosol] + maltotriose [cytosol] + phosphate [cytosol]
   Genes: WOI_RS09900 and unknown gene and WOI_RS09905 and WOI_RS09910

104. maltose transport via ABC system, EC 3.6.3.19
   ATP [cytosol] + H2O [cytosol] + Maltose [extracellular space] => ADP [cytosol] + H+ [cytosol] + Maltose [cytosol] + phosphate [cytosol]
   Genes: (WOI_RS13625 and WOI_RS13630 and WOI_RS13635) or WOI_RS07475 or (WOI_RS09910 and WOI_RS09900 and WOI_RS09905)

105. maltose transport via PEP:Pyr PTS
   Maltose [extracellular space] + Phosphoenolpyruvate [cytosol] => Maltose 6-phosphate [cytosol] + Pyruvate [cytosol]
   Genes: (WOI_RS03825 or WOI_RS07570) and WOI_RS06255 and unknown gene and (WOI_RS03825 or WOI_RS07570)

106. L-malate reversible transport via proton symport
   H+ [extracellular space] + L-malate [extracellular space] <=> H+ [cytosol] + L-malate [cytosol]

107. mannose transport via ABC transporter
   ATP [cytosol] + H2O [cytosol] + D-Mannose [extracellular space] => ADP [cytosol] + H+ [cytosol] + D-Mannose [cytosol] + phosphate [cytosol]

108. D-mannose transport via PEP:Pyr PTS
   D-Mannose [extracellular space] + Phosphoenolpyruvate [cytosol] => D-Mannose 6-phosphate [cytosol] + Pyruvate [cytosol]
   Genes: (WOI_RS16715 or WOI_RS17600 or WOI_RS12625 or WOI_RS03800) or ((WOI_RS17595 or WOI_RS12630 or WOI_RS16720 or WOI_RS03795) and (WOI_RS05435 or WOI_RS03785 or WOI_RS18075 or WOI_RS12635 or WOI_RS16725 or WOI_RS03790) and WOI_RS06255 and unknown gene and (WOI_RS03790 or WOI_RS12640 or WOI_RS16735))

109. L-methionyl-L-alanine transport via ABC system
   ATP [cytosol] + H2O [cytosol] + L-methionyl-L-alanine [extracellular space] => ADP [cytosol] + H+ [cytosol] + L-methionyl-L-alanine [cytosol] + phosphate [cytosol]
   Genes: (WOI_RS07340 or WOI_RS17055) or (WOI_RS07330 or WOI_RS17045) or (WOI_RS17060 or WOI_RS07335) or (WOI_RS03975 or WOI_RS05845 or WOI_RS16770 or WOI_RS12005 or WOI_RS06855 or WOI_RS16960 or WOI_RS10400 or WOI_RS15220 or WOI_RS08515 or WOI_RS05850 or WOI_RS17040 or WOI_RS07315)

110. D-methionine transport via ABC system
   ATP [cytosol] + H2O [cytosol] + D-Methionine [extracellular space] => ADP [cytosol] + H+ [cytosol] + D-Methionine [cytosol] + phosphate [cytosol]
   Genes: (WOI_RS14300 or WOI_RS13240) and (WOI_RS17525 or WOI_RS14295 or WOI_RS13235) and unknown gene

111. L-methionine S-oxide transport via ABC system
   ATP [cytosol] + H2O [cytosol] + L-Methionine Sulfoxide [extracellular space] => ADP [cytosol] + H+ [cytosol] + L-Methionine Sulfoxide [cytosol] + phosphate [cytosol]
   Genes: unknown gene and (WOI_RS14300 or WOI_RS13240) and (WOI_RS13235 or WOI_RS17525 or WOI_RS14295)

112. L-methionine R-oxide transport via ABC system
   ATP [cytosol] + H2O [cytosol] + L-methionine-R-sulfoxide [extracellular space] => ADP [cytosol] + H+ [cytosol] + L-methionine-R-sulfoxide [cytosol] + phosphate [cytosol]
   Genes: (WOI_RS13235 or WOI_RS14295 or WOI_RS17525) and (WOI_RS13240 or WOI_RS14300) and unknown gene

113. L-methionine transport via ABC system
   ATP [cytosol] + H2O [cytosol] + L-methionine [extracellular space] => ADP [cytosol] + H+ [cytosol] + L-methionine [cytosol] + phosphate [cytosol]
   Genes: 1169306.3.1031_23.peg or 1169306.3.1931_25.peg or 1169306.3.1933_23.peg or 1169306.3.1940_28.peg or 1169306.3.1941_27.peg or 1169306.3.1942_26.peg or 1169306.3.2141_25.peg or 1169306.3.2781_25.peg or 1169306.3.2783_23.peg

114. Menaquinone Secretion/ Uptake (Menaquinone 8)
   Menaquinone 8 [cytosol] <=> Menaquinone 8 [extracellular space]

115. mannitol transport via PEP:Pyr PTS
   D-Mannitol [extracellular space] + Phosphoenolpyruvate [cytosol] => D-Mannitol 1-phosphate [cytosol] + Pyruvate [cytosol]
   Genes: unknown gene and (WOI_RS05205 or WOI_RS05190) and WOI_RS06255 and (WOI_RS05180 or WOI_RS05200) and (WOI_RS05200 or WOI_RS05180)

116. manganese transport via ABC system, EC 3.6.3.35
   ATP [cytosol] + H2O [cytosol] + Mn2+ [extracellular space] => ADP [cytosol] + H+ [cytosol] + Mn2+ [cytosol] + phosphate [cytosol]
   Genes: unknown gene and WOI_RS13205 and WOI_RS13215 and WOI_RS13210

117. manganese transport in via proton symport
   H+ [extracellular space] + Mn2+ [extracellular space] => H+ [cytosol] + Mn2+ [cytosol]
   Genes: WOI_RS12405 or WOI_RS08500

118. Menaquinone 7 secretion
   Menaquinone 7 [cytosol] => Menaquinone 7 [extracellular space]

119. Transport of Thf, Extracellular
   5-Methyltetrahydrofolate [cytosol] => 5-Methyltetrahydrofolate [extracellular space]

120. Nicotinic acid transport in via ABC transporter
   ATP [cytosol] + H2O [cytosol] + Nicotinate [extracellular space] => ADP [cytosol] + H+ [cytosol] + Nicotinate [cytosol] + phosphate [cytosol]
   Genes: 1169306.3.799.peg

121. Sodium Proton Antiporter (H:Na Is 1:1)
   H+ [extracellular space] + Sodium [cytosol] <=> H+ [cytosol] + Sodium [extracellular space]
   Genes: (WOI_RS04930 or WOI_RS10720) or (unknown gene and (WOI_RS10720 or WOI_RS04930))

122. Transport of Ammonium ion, EC 3.2.1.18
   Ammonium [extracellular space] <=> Ammonium [cytosol]

123. NMN permease
   NMN [extracellular space] => NMN [cytosol]
   Genes: 1169306.3.593_8.peg

124. O2 transport in via diffusion
   O2 [extracellular space] => O2 [cytosol]

125. Lead (Pb+2) ABC transporter
   ATP [cytosol] + H2O [cytosol] + Lead [cytosol] => ADP [cytosol] + H+ [cytosol] + Lead [extracellular space] + phosphate [cytosol]
   Genes: WOI_RS14730 or WOI_RS08390 or WOI_RS10195 or WOI_RS07155 or WOI_RS08365 or WOI_RS08220 or WOI_RS06570 or WOI_RS04940

126. pimelate transport via diffusion, reversible
   Pimelate [extracellular space] <=> Pimelate [cytosol]

127. phosphate transport via ABC system, EC 3.6.3.27
   ATP [cytosol] + H2O [cytosol] + phosphate [extracellular space] => ADP [cytosol] + H+ [cytosol] + 2 phosphate [cytosol]
   Genes: (WOI_RS11845 or WOI_RS11840) and WOI_RS11855 and WOI_RS11850 and (WOI_RS11860 or WOI_RS11585)

128. Transport of Orthophosphate, EC 3.2.1.18
   H+ [extracellular space] + phosphate [extracellular space] <=> H+ [cytosol] + phosphate [cytosol]
   Genes: WOI_RS14085

129. Pantothenate transport via ECF transporter
   ATP [cytosol] + H2O [cytosol] + (R)-Pantothenate [extracellular space] => ADP [cytosol] + H+ [cytosol] + phosphate [cytosol] + (R)-Pantothenate [cytosol]

130. Diphosphate export via proton symport
   H+ [cytosol] + Diphosphate [cytosol] => H+ [extracellular space] + Diphosphate [extracellular space]
   Genes: WOI_RS14085

131. L-proline transport via ABC system
   ATP [cytosol] + H2O [cytosol] + L-proline [extracellular space] => ADP [cytosol] + H+ [cytosol] + phosphate [cytosol] + L-proline [cytosol]
   Genes: WOI_RS06075 or WOI_RS06080

132. Putrescine-ABC transport, EC 3.6.3.31
   ATP [cytosol] + H2O [cytosol] + Putrescine [extracellular space] => ADP [cytosol] + H+ [cytosol] + phosphate [cytosol] + Putrescine [cytosol]
   Genes: (WOI_RS09280 or WOI_RS14865) and unknown genes and (WOI_RS14860 or WOI_RS09270) and (WOI_RS14855 or WOI_RS09275) and unknown gene and (WOI_RS09285 or WOI_RS14850)

133. Pyridoxamine transport via ECF transporter
   ATP [cytosol] + H2O [cytosol] + Pyridoxamine [extracellular space] => ADP [cytosol] + H+ [cytosol] + phosphate [cytosol] + Pyridoxamine [cytosol]

134. Pyridoxine transport via ECF transporter
   ATP [cytosol] + H2O [cytosol] + Pyridoxine [extracellular space] => ADP [cytosol] + H+ [cytosol] + phosphate [cytosol] + Pyridoxine [cytosol]

135. Pyridoxal transport via ECF transporter
   ATP [cytosol] + H2O [cytosol] + Pyridoxal [extracellular space] => ADP [cytosol] + H+ [cytosol] + phosphate [cytosol] + Pyridoxal [cytosol]

136. Ubiquinone-8 uptake via ABC transporter
   ATP [cytosol] + H2O [cytosol] + Ubiquinone-8 [extracellular space] => ADP [cytosol] + H+ [cytosol] + phosphate [cytosol] + Ubiquinone-8 [cytosol]

137. beta-glucuronidase reaction product export R406
   R406 [cytosol] => R406 [extracellular space]

138. R788 (Fostamatinib) transport in via proton symport
   H+ [extracellular space] + R788 (Fostamatinib) [extracellular space] => H+ [cytosol] + R788 (Fostamatinib) [cytosol]

139. riboflavin transport in via proton symport
   H+ [extracellular space] + Riboflavin [extracellular space] => H+ [cytosol] + Riboflavin [cytosol]
   Genes: WOI_RS10560

140. Postulated Transport Reaction
   Riboflavin [extracellular space] <=> Riboflavin [cytosol]
   Genes: 1169306.3.1296.peg

141. salicin transport via PEP:Pyr PTS
   Phosphoenolpyruvate [cytosol] + Salicin [extracellular space] => Pyruvate [cytosol] + Salicin 6-phosphate [cytosol]
   Genes: WOI_RS06255 and (WOI_RS10875 or WOI_RS10855 or WOI_RS14610) and (WOI_RS14610 or WOI_RS10855 or WOI_RS10875) and (WOI_RS10875 or WOI_RS14610 or WOI_RS10855) and unknown gene

142. D sorbitol transport via PEPPyr PTS
   Phosphoenolpyruvate [cytosol] + D-glucitol [extracellular space] => Pyruvate [cytosol] + D-Sorbitol 6-phosphate [cytosol]
   Genes: unknown gene and WOI_RS03550 and WOI_RS03555 and WOI_RS06255 and WOI_RS03560

143. L-serine reversible transport via proton symport
   H+ [extracellular space] + L-serine [extracellular space] <=> H+ [cytosol] + L-serine [cytosol]

144. sulfate transport in via proton symport
   H+ [extracellular space] + sulfate [extracellular space] <=> H+ [cytosol] + sulfate [cytosol]
   Genes: WOI_RS07385 or WOI_RS16570

145. spermidine transport via ABC system, EC 3.6.3.31
   ATP [cytosol] + H2O [cytosol] + Spermidine [extracellular space] => ADP [cytosol] + H+ [cytosol] + phosphate [cytosol] + Spermidine [cytosol]
   Genes: unknown gene and (WOI_RS09280 or WOI_RS14865) and unknown gene and (WOI_RS09270 or WOI_RS14860) and (WOI_RS09275 or WOI_RS14855) and unknown gene and (WOI_RS14850 or WOI_RS09285)

146. succinate transport via proton symport
   H+ [extracellular space] + Succinate [extracellular space] <=> H+ [cytosol] + Succinate [cytosol]

147. sucrose transport via PEP:Pyr PTS, EC 2.7.1.69
   Phosphoenolpyruvate [cytosol] + Sucrose [extracellular space] => Pyruvate [cytosol] + Sucrose 6-phosphate [cytosol]
   Genes: WOI_RS14050 and WOI_RS14050 and WOI_RS06255 and unknown gene

148. Tetrahydrofolate secretion
   5,6,7,8-Tetrahydrofolate [cytosol] => 5,6,7,8-Tetrahydrofolate [extracellular space]

149. thiamine transport via ABC system
   ATP [cytosol] + H2O [cytosol] + Thiamin [extracellular space] => ADP [cytosol] + H+ [cytosol] + phosphate [cytosol] + Thiamin [cytosol]
   Genes: 1169306.3.2640.peg

150. Thiamine Transport in via Proton Antiport
   H+ [cytosol] + Thiamin [extracellular space] <=> H+ [extracellular space] + Thiamin [cytosol]
   Genes: WOI_RS17785

151. L-threonine reversible transport via proton symport
   H+ [extracellular space] + L-threonine [extracellular space] <=> H+ [cytosol] + L-threonine [cytosol]

152. Trimethylamine N-oxide transport via proton symport, reversible
   H+ [extracellular space] + Trimethylamine N-oxide [extracellular space] <=> H+ [cytosol] + Trimethylamine N-oxide [cytosol]

153. Trimethylamine transport via proton symport, reversible
   H+ [extracellular space] + trimethylamine [extracellular space] <=> H+ [cytosol] + trimethylamine [cytosol]

154. trehalose transport via PEP:Pyr PTS, EC 2.7.1.69
   Phosphoenolpyruvate [cytosol] + Trehalose [extracellular space] => Pyruvate [cytosol] + alpha,alpha-Trehalose 6-phosphate [cytosol]
   Genes: WOI_RS13585 and unknown gene and WOI_RS13585 and WOI_RS06255

155. L-tryptophan reversible transport via proton symport
   H+ [extracellular space] + L-tryptophan [extracellular space] <=> H+ [cytosol] + L-tryptophan [cytosol]

156. Tyramine transport in via proton symport reversible
   H+ [extracellular space] + Tyramine [extracellular space] <=> H+ [cytosol] + Tyramine [cytosol]

157. L-tyrosine reversible transport via proton symport
   H+ [extracellular space] + L-tyrosine [extracellular space] <=> H+ [cytosol] + L-tyrosine [cytosol]
   Genes: 1169306.3.476.peg

158. uracil transport in via proton symport
   H+ [extracellular space] + uracil [extracellular space] => H+ [cytosol] + uracil [cytosol]
   Genes: WOI_RS17785 or WOI_RS11660

159. L-valine reversible transport via proton symport
   H+ [extracellular space] + L-valine [extracellular space] <=> H+ [cytosol] + L-valine [cytosol]
   Genes: WOI_RS04575

160. L-Valine Transport in via Sodium Symport
   Sodium [extracellular space] + L-valine [extracellular space] => Sodium [cytosol] + L-valine [cytosol]
   Genes: 1169306.3.223_27.peg

161. xanthine transport in via proton symport
   H+ [extracellular space] + Xanthine [extracellular space] => H+ [cytosol] + Xanthine [cytosol]
   Genes: WOI_RS13715

162. zinc transport via ABC system, EC 3.6.3.5
   ATP [cytosol] + H2O [cytosol] + Zinc [extracellular space] => ADP [cytosol] + H+ [cytosol] + phosphate [cytosol] + Zinc [cytosol]
   Genes: WOI_RS03950 and WOI_RS03955 and WOI_RS03945

163. Major Facilitator (Mfs) Tcdb:2.A.18.6.3
   L-glutamate [extracellular space] + Sodium [extracellular space] => L-glutamate [cytosol] + Sodium [cytosol]
   Genes: WOI_RS05090

164. Major Facilitator(MFS) TCDB:2.A.1.14.6
   Chloride [extracellular space] <=> Chloride [cytosol]
   Genes: WOI_RS16585

165. 7-Aminoclonazepam transport, reversible, hypothetical reaction
   7-Aminoclonazepam [extracellular space] <=> 7-Aminoclonazepam [cytosol]

166. 7-Amino Nitrozepam transport, reversible, hypothetical reaction
   7-Amino Nitrozepam [extracellular space] <=> 7-Amino Nitrozepam [cytosol]

167. Chloramphenicol transport, reversible, hypothetical reaction
   Chloramphenicol [extracellular space] <=> Chloramphenicol [cytosol]

168. Clonazepam transport, reversible, hypothetical reaction
   Clonazepam [extracellular space] <=> Clonazepam [cytosol]

169. Nitrosochloramphenicol transport, reversible, hypothetical reaction
   Nitrosochloramphenicol [extracellular space] <=> Nitrosochloramphenicol [cytosol]

170. Nitrazepam transport, reversible, hypothetical reaction
   Nitrazepam, Benzalin, Neozepam [extracellular space] <=> Nitrazepam, Benzalin, Neozepam [cytosol]

171. Copper transport via ABC system, EC 3.6.3.4
   ATP [cytosol] + Cu2+ [extracellular space] + H2O [cytosol] => ADP [cytosol] + Cu2+ [cytosol] + H+ [cytosol] + phosphate [cytosol]
   Genes: WOI_RS08390 or WOI_RS14730 or WOI_RS04940 or WOI_RS07155 or WOI_RS08365 or WOI_RS08220 or WOI_RS06570 or WOI_RS10195

172. Copper export via ATPase, EC 3.6.3, 3.6.3.4
   ATP [cytosol] + Cu2+ [cytosol] + H2O [cytosol] => ADP [cytosol] + Cu2+ [extracellular space] + H+ [cytosol] + phosphate [cytosol]
   Genes: WOI_RS10195 or WOI_RS08365 or WOI_RS07155 or WOI_RS06570 or WOI_RS08220 or WOI_RS04940 or WOI_RS14730 or WOI_RS08390

173. potassium transport via uniport reversible (facilitated diffusion)
   potassium [extracellular space] <=> potassium [cytosol]

174. potassium proton antiporter irreversible
   H+ [extracellular space] + potassium [cytosol] => H+ [cytosol] + potassium [extracellular space]
   Genes: WOI_RS04925 or WOI_RS16215

175. magnesium transport via ABC system, EC 3.6.3.2
   ATP [cytosol] + H2O [cytosol] + magnesium [extracellular space] => ADP [cytosol] + H+ [cytosol] + magnesium [cytosol] + phosphate [cytosol]

176. magnesium transport in/out via permease (no H+)
   magnesium [cytosol] <=> magnesium [extracellular space]
   Genes: WOI_RS07735

177. D-ribose transport out via ABC system
   ATP [cytosol] + H2O [cytosol] + D-ribose [cytosol] => ADP [cytosol] + H+ [cytosol] + phosphate [cytosol] + D-ribose [extracellular space]
   Genes: unknown gene and WOI_RS16360 and unknown genes

178. D-ribose transport via ABC system, EC 3.6.3.17
   ATP [cytosol] + H2O [cytosol] + D-ribose [extracellular space] => ADP [cytosol] + H+ [cytosol] + phosphate [cytosol] + D-ribose [cytosol]
   Genes: unknown genes and WOI_RS16360 and unknown gene) or WOI_RS16355